Mus musculus (SchroederLabWSU/ecMMU1868-TPS): Transport, extracellular (part 15 of 36)
Organism: Mus musculus
6163 reactions and 291 genes.

2115. Organic anion transporter 5 Utilized transport
   Prostaglandin D2 [extracellular] + 3.78618 prot_Q810T7 [cytoplasm] => Prostaglandin D2 [cytoplasm]
   Genes: Slc22a30

2116. Organic anion transporter 5 Utilized transport
   Prostaglandin D2 [extracellular] + 1.85433 prot_Q8BWE8 [cytoplasm] => Prostaglandin D2 [cytoplasm]
   Genes: Slc22a28

2117. Resistance-Nodulation-Cell Division (RND) TCDB:2.A.60.1.2
   Reduced Glutathione [cytoplasm] + Bicarbonate [cytoplasm] + Prostaglandin E1 [extracellular] + 2.03531 prot_Q3TED0 [cytoplasm] => Reduced Glutathione [extracellular] + Bicarbonate [extracellular] + Prostaglandin E1 [cytoplasm]
   Genes: Slco2a1

2118. Prostaglandine E1 transport (ATP-dependent)
   ATP [cytoplasm] + H2O [cytoplasm] + Prostaglandin E1 [cytoplasm] + 113.092 prot_E9Q236 [cytoplasm] => ADP [cytoplasm] + H+ [cytoplasm] + Orthophosphate [cytoplasm] + Prostaglandin E1 [extracellular]
   Genes: Abcc4

2119. Resistance-Nodulation-Cell Division (RND) TCDB:2.A.60.1.5
   Glutathionyl-Leuc4 [cytoplasm] + Bicarbonate [cytoplasm] + Prostaglandin E1 [extracellular] + 0.0292857 prot_Q8BZU3 [cytoplasm] => Glutathionyl-Leuc4 [extracellular] + Bicarbonate [extracellular] + Prostaglandin E1 [cytoplasm]
   Genes: Slco2b1

2120. Organic anion transporter 5 Utilized transport (reversible)
   Prostaglandin E1 [cytoplasm] + 3.64293 prot_Q76M72 [cytoplasm] => Prostaglandin E1 [extracellular]
   Genes: Slc22a27

2121. Resistance-Nodulation-Cell Division (RND) TCDB:2.A.60.1.5
   1-(S-Glutathionyl)-2,4-Dinitrobenzene [cytoplasm] + Bicarbonate [cytoplasm] + Prostaglandin E1 [extracellular] + 0.0090418 prot_Q8BZU3 [cytoplasm] => 1-(S-Glutathionyl)-2,4-Dinitrobenzene [extracellular] + Bicarbonate [extracellular] + Prostaglandin E1 [cytoplasm]
   Genes: Slco2b1

2122. Organic anion transporter 5 Utilized transport (reversible)
   Prostaglandin E1 [cytoplasm] + 21.9996 prot_Q8VCA0 [cytoplasm] => Prostaglandin E1 [extracellular]
   Genes: Slc22a19

2123. Resistance-Nodulation-Cell Division (RND) TCDB:2.A.60.1.5
   S-Glutathionyl-Ethacrynic-Acid [cytoplasm] + Bicarbonate [cytoplasm] + Prostaglandin E1 [extracellular] + 0.0292857 prot_Q8BZU3 [cytoplasm] => S-Glutathionyl-Ethacrynic-Acid [extracellular] + Bicarbonate [extracellular] + Prostaglandin E1 [cytoplasm]
   Genes: Slco2b1

2124. Organic anion transporter 5 Utilized transport (reversible)
   Prostaglandin E1 [cytoplasm] + 8.90119 prot_Q8VDE6 [cytoplasm] => Prostaglandin E1 [extracellular]
   Genes: Slc22a26

2125. Organic anion transporter 5 Utilized transport
   Prostaglandin E1 [extracellular] + 3.64293 prot_Q76M72 [cytoplasm] => Prostaglandin E1 [cytoplasm]
   Genes: Slc22a27

2126. Organic anion transporter 5 Utilized transport (reversible)
   Prostaglandin E1 [cytoplasm] + 3.72868 prot_A0JNU1 [cytoplasm] => Prostaglandin E1 [extracellular]
   Genes: Slc22a29

2127. Organic anion transporter 5 Utilized transport
   Prostaglandin E1 [extracellular] + 21.9996 prot_Q8VCA0 [cytoplasm] => Prostaglandin E1 [cytoplasm]
   Genes: Slc22a19

2128. Organic anion transporter 5 Utilized transport (reversible)
   Prostaglandin E1 [cytoplasm] + 3.82507 prot_Q810T7 [cytoplasm] => Prostaglandin E1 [extracellular]
   Genes: Slc22a30

2129. Organic anion transporter 5 Utilized transport
   Prostaglandin E1 [extracellular] + 8.90119 prot_Q8VDE6 [cytoplasm] => Prostaglandin E1 [cytoplasm]
   Genes: Slc22a26

2130. Organic anion transporter 5 Utilized transport (reversible)
   Prostaglandin E1 [cytoplasm] + 1.83435 prot_Q8BWE8 [cytoplasm] => Prostaglandin E1 [extracellular]
   Genes: Slc22a28

2131. Organic anion transporter 5 Utilized transport
   Prostaglandin E1 [extracellular] + 3.72868 prot_A0JNU1 [cytoplasm] => Prostaglandin E1 [cytoplasm]
   Genes: Slc22a29

2132. Organic anion transporter 5 Utilized transport
   Prostaglandin E1 [extracellular] + 3.82507 prot_Q810T7 [cytoplasm] => Prostaglandin E1 [cytoplasm]
   Genes: Slc22a30

2133. Organic anion transporter 5 Utilized transport
   Prostaglandin E1 [extracellular] + 1.83435 prot_Q8BWE8 [cytoplasm] => Prostaglandin E1 [cytoplasm]
   Genes: Slc22a28

2134. Resistance-Nodulation-Cell Division (RND) TCDB:2.A.60.1.2
   Reduced Glutathione [cytoplasm] + Bicarbonate [cytoplasm] + Prostaglandin F2Alpha [extracellular] + 2.03531 prot_Q3TED0 [cytoplasm] => Reduced Glutathione [extracellular] + Bicarbonate [extracellular] + Prostaglandin F2Alpha [cytoplasm]
   Genes: Slco2a1

2135. Prostaglandin uniport (reversible)
   Prostaglandin F2Alpha [cytoplasm] + 7.33015 prot_O70577 [cytoplasm] => Prostaglandin F2Alpha [extracellular]
   Genes: Slc22a2

2136. Prostaglandin uniport
   Prostaglandin F2Alpha [extracellular] + 7.33015 prot_O70577 [cytoplasm] => Prostaglandin F2Alpha [cytoplasm]
   Genes: Slc22a2

2137. Prostaglandin uniport (reversible)
   Prostaglandin F2Alpha [cytoplasm] + 29.948 prot_A0A3B2WB35 [cytoplasm] => Prostaglandin F2Alpha [extracellular]
   Genes: Slc22a1

2138. Prostaglandin uniport
   Prostaglandin F2Alpha [extracellular] + 29.948 prot_A0A3B2WB35 [cytoplasm] => Prostaglandin F2Alpha [cytoplasm]
   Genes: Slc22a1

2139. Resistance-Nodulation-Cell Division (RND) TCDB:2.A.60.1.5
   Glutathionyl-Leuc4 [cytoplasm] + Bicarbonate [cytoplasm] + Prostaglandin F2Alpha [extracellular] + 0.0292857 prot_Q8BZU3 [cytoplasm] => Glutathionyl-Leuc4 [extracellular] + Bicarbonate [extracellular] + Prostaglandin F2Alpha [cytoplasm]
   Genes: Slco2b1

2140. Resistance-Nodulation-Cell Division (RND) TCDB:2.A.60.1.5
   1-(S-Glutathionyl)-2,4-Dinitrobenzene [cytoplasm] + Bicarbonate [cytoplasm] + Prostaglandin F2Alpha [extracellular] + 0.0090418 prot_Q8BZU3 [cytoplasm] => 1-(S-Glutathionyl)-2,4-Dinitrobenzene [extracellular] + Bicarbonate [extracellular] + Prostaglandin F2Alpha [cytoplasm]
   Genes: Slco2b1

2141. Resistance-Nodulation-Cell Division (RND) TCDB:2.A.60.1.5
   S-Glutathionyl-Ethacrynic-Acid [cytoplasm] + Bicarbonate [cytoplasm] + Prostaglandin F2Alpha [extracellular] + 0.0292857 prot_Q8BZU3 [cytoplasm] => S-Glutathionyl-Ethacrynic-Acid [extracellular] + Bicarbonate [extracellular] + Prostaglandin F2Alpha [cytoplasm]
   Genes: Slco2b1

2142. Resistance-Nodulation-Cell Division (RND) TCDB:2.A.60.1.2
   Reduced Glutathione [cytoplasm] + Bicarbonate [cytoplasm] + Prostaglandin H2 [extracellular] + 2.03531 prot_Q3TED0 [cytoplasm] => Reduced Glutathione [extracellular] + Bicarbonate [extracellular] + Prostaglandin H2 [cytoplasm]
   Genes: Slco2a1

2143. Organic anion transporter 5 Utilized transport (reversible)
   Prostaglandin H2 [cytoplasm] + 2.84552 prot_Q76M72 [cytoplasm] => Prostaglandin H2 [extracellular]
   Genes: Slc22a27

2144. Resistance-Nodulation-Cell Division (RND) TCDB:2.A.60.1.5
   Glutathionyl-Leuc4 [cytoplasm] + Bicarbonate [cytoplasm] + Prostaglandin H2 [extracellular] + 0.0292857 prot_Q8BZU3 [cytoplasm] => Glutathionyl-Leuc4 [extracellular] + Bicarbonate [extracellular] + Prostaglandin H2 [cytoplasm]
   Genes: Slco2b1

2145. Organic anion transporter 5 Utilized transport (reversible)
   Prostaglandin H2 [cytoplasm] + 6.83319 prot_Q8VCA0 [cytoplasm] => Prostaglandin H2 [extracellular]
   Genes: Slc22a19

2146. Resistance-Nodulation-Cell Division (RND) TCDB:2.A.60.1.5
   1-(S-Glutathionyl)-2,4-Dinitrobenzene [cytoplasm] + Bicarbonate [cytoplasm] + Prostaglandin H2 [extracellular] + 0.0090418 prot_Q8BZU3 [cytoplasm] => 1-(S-Glutathionyl)-2,4-Dinitrobenzene [extracellular] + Bicarbonate [extracellular] + Prostaglandin H2 [cytoplasm]
   Genes: Slco2b1

2147. Organic anion transporter 5 Utilized transport (reversible)
   Prostaglandin H2 [cytoplasm] + 11.1377 prot_Q8VDE6 [cytoplasm] => Prostaglandin H2 [extracellular]
   Genes: Slc22a26

2148. Resistance-Nodulation-Cell Division (RND) TCDB:2.A.60.1.5
   S-Glutathionyl-Ethacrynic-Acid [cytoplasm] + Bicarbonate [cytoplasm] + Prostaglandin H2 [extracellular] + 0.0292857 prot_Q8BZU3 [cytoplasm] => S-Glutathionyl-Ethacrynic-Acid [extracellular] + Bicarbonate [extracellular] + Prostaglandin H2 [cytoplasm]
   Genes: Slco2b1

2149. Organic anion transporter 5 Utilized transport (reversible)
   Prostaglandin H2 [cytoplasm] + 1.69124 prot_A0JNU1 [cytoplasm] => Prostaglandin H2 [extracellular]
   Genes: Slc22a29

2150. Organic anion transporter 5 Utilized transport
   Prostaglandin H2 [extracellular] + 2.84552 prot_Q76M72 [cytoplasm] => Prostaglandin H2 [cytoplasm]
   Genes: Slc22a27

2151. Organic anion transporter 5 Utilized transport (reversible)
   Prostaglandin H2 [cytoplasm] + 2.23825 prot_Q810T7 [cytoplasm] => Prostaglandin H2 [extracellular]
   Genes: Slc22a30

2152. Organic anion transporter 5 Utilized transport
   Prostaglandin H2 [extracellular] + 6.83319 prot_Q8VCA0 [cytoplasm] => Prostaglandin H2 [cytoplasm]
   Genes: Slc22a19

2153. Organic anion transporter 5 Utilized transport (reversible)
   Prostaglandin H2 [cytoplasm] + 1.31112 prot_Q8BWE8 [cytoplasm] => Prostaglandin H2 [extracellular]
   Genes: Slc22a28

2154. Organic anion transporter 5 Utilized transport
   Prostaglandin H2 [extracellular] + 11.1377 prot_Q8VDE6 [cytoplasm] => Prostaglandin H2 [cytoplasm]
   Genes: Slc22a26

2155. Organic anion transporter 5 Utilized transport
   Prostaglandin H2 [extracellular] + 1.69124 prot_A0JNU1 [cytoplasm] => Prostaglandin H2 [cytoplasm]
   Genes: Slc22a29

2156. Organic anion transporter 5 Utilized transport
   Prostaglandin H2 [extracellular] + 2.23825 prot_Q810T7 [cytoplasm] => Prostaglandin H2 [cytoplasm]
   Genes: Slc22a30

2157. Organic anion transporter 5 Utilized transport
   Prostaglandin H2 [extracellular] + 1.31112 prot_Q8BWE8 [cytoplasm] => Prostaglandin H2 [cytoplasm]
   Genes: Slc22a28

2158. Resistance-Nodulation-Cell Division (RND) TCDB:2.A.60.1.2
   Reduced Glutathione [cytoplasm] + Bicarbonate [cytoplasm] + Prostaglandin I2 [extracellular] + 2.03531 prot_Q3TED0 [cytoplasm] => Reduced Glutathione [extracellular] + Bicarbonate [extracellular] + Prostaglandin I2 [cytoplasm]
   Genes: Slco2a1

2159. Formation of Prostaglandin I2
   Prostaglandin I2 + 0.915963 prot_standard => 15-Keto-Prostaglandin F2A  (cytoplasm)

2160. Formation of Prostaglandin I2 (reversible)
   15-Keto-Prostaglandin F2A + 0.915963 prot_standard => Prostaglandin I2  (cytoplasm)

2161. Organic anion transporter 5 Utilized transport (reversible)
   Prostaglandin I2 [cytoplasm] + 3.57671 prot_Q76M72 [cytoplasm] => Prostaglandin I2 [extracellular]
   Genes: Slc22a27

2162. Resistance-Nodulation-Cell Division (RND) TCDB:2.A.60.1.5
   Glutathionyl-Leuc4 [cytoplasm] + Bicarbonate [cytoplasm] + Prostaglandin I2 [extracellular] + 0.0292857 prot_Q8BZU3 [cytoplasm] => Glutathionyl-Leuc4 [extracellular] + Bicarbonate [extracellular] + Prostaglandin I2 [cytoplasm]
   Genes: Slco2b1

2163. Organic anion transporter 5 Utilized transport (reversible)
   Prostaglandin I2 [cytoplasm] + 19.4755 prot_Q8VCA0 [cytoplasm] => Prostaglandin I2 [extracellular]
   Genes: Slc22a19

2164. Resistance-Nodulation-Cell Division (RND) TCDB:2.A.60.1.5
   1-(S-Glutathionyl)-2,4-Dinitrobenzene [cytoplasm] + Bicarbonate [cytoplasm] + Prostaglandin I2 [extracellular] + 0.0090418 prot_Q8BZU3 [cytoplasm] => 1-(S-Glutathionyl)-2,4-Dinitrobenzene [extracellular] + Bicarbonate [extracellular] + Prostaglandin I2 [cytoplasm]
   Genes: Slco2b1

2165. Organic anion transporter 5 Utilized transport (reversible)
   Prostaglandin I2 [cytoplasm] + 7.89252 prot_Q8VDE6 [cytoplasm] => Prostaglandin I2 [extracellular]
   Genes: Slc22a26

2166. Resistance-Nodulation-Cell Division (RND) TCDB:2.A.60.1.5
   S-Glutathionyl-Ethacrynic-Acid [cytoplasm] + Bicarbonate [cytoplasm] + Prostaglandin I2 [extracellular] + 0.0292857 prot_Q8BZU3 [cytoplasm] => S-Glutathionyl-Ethacrynic-Acid [extracellular] + Bicarbonate [extracellular] + Prostaglandin I2 [cytoplasm]
   Genes: Slco2b1

2167. Organic anion transporter 5 Utilized transport (reversible)
   Prostaglandin I2 [cytoplasm] + 3.07825 prot_A0JNU1 [cytoplasm] => Prostaglandin I2 [extracellular]
   Genes: Slc22a29

2168. Organic anion transporter 5 Utilized transport
   Prostaglandin I2 [extracellular] + 3.57671 prot_Q76M72 [cytoplasm] => Prostaglandin I2 [cytoplasm]
   Genes: Slc22a27

2169. Organic anion transporter 5 Utilized transport (reversible)
   Prostaglandin I2 [cytoplasm] + 3.31523 prot_Q810T7 [cytoplasm] => Prostaglandin I2 [extracellular]
   Genes: Slc22a30

2170. Organic anion transporter 5 Utilized transport
   Prostaglandin I2 [extracellular] + 19.4755 prot_Q8VCA0 [cytoplasm] => Prostaglandin I2 [cytoplasm]
   Genes: Slc22a19

2171. Organic anion transporter 5 Utilized transport (reversible)
   Prostaglandin I2 [cytoplasm] + 2.10967 prot_Q8BWE8 [cytoplasm] => Prostaglandin I2 [extracellular]
   Genes: Slc22a28

2172. Organic anion transporter 5 Utilized transport
   Prostaglandin I2 [extracellular] + 7.89252 prot_Q8VDE6 [cytoplasm] => Prostaglandin I2 [cytoplasm]
   Genes: Slc22a26

2173. Organic anion transporter 5 Utilized transport
   Prostaglandin I2 [extracellular] + 3.07825 prot_A0JNU1 [cytoplasm] => Prostaglandin I2 [cytoplasm]
   Genes: Slc22a29

2174. Organic anion transporter 5 Utilized transport
   Prostaglandin I2 [extracellular] + 3.31523 prot_Q810T7 [cytoplasm] => Prostaglandin I2 [cytoplasm]
   Genes: Slc22a30

2175. Organic anion transporter 5 Utilized transport
   Prostaglandin I2 [extracellular] + 2.10967 prot_Q8BWE8 [cytoplasm] => Prostaglandin I2 [cytoplasm]
   Genes: Slc22a28

2176. Ursodeoxycholic acid 3-sulfate transport via bicarbonate countertransport
   Bicarbonate [cytoplasm] + 0.0292857 prot_Q8BZU3 [cytoplasm] + Ursodeoxycholic acid 3-sulfate [extracellular] => Bicarbonate [extracellular] + Ursodeoxycholic acid 3-sulfate [cytoplasm]
   Genes: Slco2b1

2177. Ursodeoxycholic acid 3-sulfate ABC bile acid transporter
   ATP [cytoplasm] + H2O [cytoplasm] + 10.218 prot_Q9CVX4 [cytoplasm] + Ursodeoxycholic acid 3-sulfate [cytoplasm] => ADP [cytoplasm] + H+ [cytoplasm] + Orthophosphate [cytoplasm] + Ursodeoxycholic acid 3-sulfate [extracellular]
   Genes: Abcc3

2178. Ursodeoxycholic acid 3-sulfate ABC bile acid transporter
   ATP [cytoplasm] + H2O [cytoplasm] + 174.285 prot_E9Q236 [cytoplasm] + Ursodeoxycholic acid 3-sulfate [cytoplasm] => ADP [cytoplasm] + H+ [cytoplasm] + Orthophosphate [cytoplasm] + Ursodeoxycholic acid 3-sulfate [extracellular]
   Genes: Abcc4

2179. Ursodeoxycholic acid 3-sulfate ABC bile acid transporter
   ATP [cytoplasm] + H2O [cytoplasm] + 16.5655 prot_Q9JL42 [cytoplasm] + Ursodeoxycholic acid 3-sulfate [cytoplasm] => ADP [cytoplasm] + H+ [cytoplasm] + Orthophosphate [cytoplasm] + Ursodeoxycholic acid 3-sulfate [extracellular]
   Genes: Abcc2

2180. Ursodeoxycholic acid 3-sulfate ABC bile acid transporter
   ATP [cytoplasm] + H2O [cytoplasm] + 6.92911 prot_A0A0N4SWA2 [cytoplasm] + Ursodeoxycholic acid 3-sulfate [cytoplasm] => ADP [cytoplasm] + H+ [cytoplasm] + Orthophosphate [cytoplasm] + Ursodeoxycholic acid 3-sulfate [extracellular]
   Genes: Abcg2

2181. Resistance-Nodulation-Cell Division (RND) TCDB:2.A.60.1.14
   Glutathionyl-Leuc4 [cytoplasm] + Bicarbonate [cytoplasm] + 364.949 prot_Q99K89 [cytoplasm] + Taurochenodeoxycholate [extracellular] => Glutathionyl-Leuc4 [extracellular] + Bicarbonate [extracellular] + Taurochenodeoxycholate [cytoplasm]
   Genes: Slco1a5

2182. Bile acid intracellular transport (reversible)
   Taurochenodeoxycholate [cytoplasm] => Taurochenodeoxycholate [extracellular]

2183. Bile acid intracellular transport
   Taurochenodeoxycholate [extracellular] => Taurochenodeoxycholate [cytoplasm]

2184. ATP-binding Cassette (ABC) TCDB:3.A.1.201.2
   ATP [cytoplasm] + H2O [cytoplasm] + 533.018 prot_Q9JL39 [cytoplasm] + Taurochenodeoxycholate [cytoplasm] => ADP [cytoplasm] + H+ [cytoplasm] + Orthophosphate [cytoplasm] + Taurochenodeoxycholate [extracellular]
   Genes: Abcb11

2185. Glycoside-Pentoside-Hexuronide (GPH):Cation Symporter TCDB:2.A.28.1.1
   2 Sodium [extracellular] + 682.433 prot_A0A8V5KH54 [cytoplasm] + Taurochenodeoxycholate [extracellular] => 2 Sodium [cytoplasm] + Taurochenodeoxycholate [cytoplasm]
   Genes: Slc10a1

2186. Resistance-Nodulation-Cell Division (RND) TCDB:2.A.60.1.14
   1-(S-Glutathionyl)-2,4-Dinitrobenzene [cytoplasm] + Bicarbonate [cytoplasm] + 0.567566 prot_Q99K89 [cytoplasm] + Taurochenodeoxycholate [extracellular] => 1-(S-Glutathionyl)-2,4-Dinitrobenzene [extracellular] + Bicarbonate [extracellular] + Taurochenodeoxycholate [cytoplasm]
   Genes: Slco1a5

2187. Resistance-Nodulation-Cell Division (RND) TCDB:2.A.60.1.14
   S-Glutathionyl-Ethacrynic-Acid [cytoplasm] + Bicarbonate [cytoplasm] + 364.949 prot_Q99K89 [cytoplasm] + Taurochenodeoxycholate [extracellular] => S-Glutathionyl-Ethacrynic-Acid [extracellular] + Bicarbonate [extracellular] + Taurochenodeoxycholate [cytoplasm]
   Genes: Slco1a5

2188. Resistance-Nodulation-Cell Division (RND) TCDB:2.A.60.1.14
   Lithocholate [extracellular] + S-Glutathionyl-Ethacrynic-Acid [cytoplasm] + Bicarbonate [cytoplasm] + 827.944 prot_Q99K89 [cytoplasm] => Lithocholate [cytoplasm] + S-Glutathionyl-Ethacrynic-Acid [extracellular] + Bicarbonate [extracellular]
   Genes: Slco1a5

2189. Resistance-Nodulation-Cell Division (RND) TCDB:2.A.60.1.14
   Taurolithocholate [extracellular] + Glutathionyl-Leuc4 [cytoplasm] + Bicarbonate [cytoplasm] + 332.169 prot_Q99K89 [cytoplasm] => Taurolithocholate [cytoplasm] + Glutathionyl-Leuc4 [extracellular] + Bicarbonate [extracellular]
   Genes: Slco1a5

2190. Resistance-Nodulation-Cell Division (RND) TCDB:2.A.60.1.14
   Taurolithocholate [extracellular] + 1-(S-Glutathionyl)-2,4-Dinitrobenzene [cytoplasm] + Bicarbonate [cytoplasm] + 0.567566 prot_Q99K89 [cytoplasm] => Taurolithocholate [cytoplasm] + 1-(S-Glutathionyl)-2,4-Dinitrobenzene [extracellular] + Bicarbonate [extracellular]
   Genes: Slco1a5

2191. Resistance-Nodulation-Cell Division (RND) TCDB:2.A.60.1.14
   Taurolithocholate [extracellular] + S-Glutathionyl-Ethacrynic-Acid [cytoplasm] + Bicarbonate [cytoplasm] + 332.169 prot_Q99K89 [cytoplasm] => Taurolithocholate [cytoplasm] + S-Glutathionyl-Ethacrynic-Acid [extracellular] + Bicarbonate [extracellular]
   Genes: Slco1a5

2192. Resistance-Nodulation-Cell Division (RND) TCDB:2.A.60.1.14
   Glycolithocholate [extracellular] + Glutathionyl-Leuc4 [cytoplasm] + Bicarbonate [cytoplasm] + 518.432 prot_Q99K89 [cytoplasm] => Glycolithocholate [cytoplasm] + Glutathionyl-Leuc4 [extracellular] + Bicarbonate [extracellular]
   Genes: Slco1a5

2193. Resistance-Nodulation-Cell Division (RND) TCDB:2.A.60.1.14
   Glycolithocholate [extracellular] + 1-(S-Glutathionyl)-2,4-Dinitrobenzene [cytoplasm] + Bicarbonate [cytoplasm] + 0.567566 prot_Q99K89 [cytoplasm] => Glycolithocholate [cytoplasm] + 1-(S-Glutathionyl)-2,4-Dinitrobenzene [extracellular] + Bicarbonate [extracellular]
   Genes: Slco1a5

2194. Resistance-Nodulation-Cell Division (RND) TCDB:2.A.60.1.14
   Glycolithocholate [extracellular] + S-Glutathionyl-Ethacrynic-Acid [cytoplasm] + Bicarbonate [cytoplasm] + 518.432 prot_Q99K89 [cytoplasm] => Glycolithocholate [cytoplasm] + S-Glutathionyl-Ethacrynic-Acid [extracellular] + Bicarbonate [extracellular]
   Genes: Slco1a5

2195. Resistance-Nodulation-Cell Division (RND) TCDB:2.A.60.1.14
   Ursodeoxycholate [extracellular] + S-Glutathionyl-Ethacrynic-Acid [cytoplasm] + Bicarbonate [cytoplasm] + 1459.8 prot_Q99K89 [cytoplasm] => Ursodeoxycholate [cytoplasm] + S-Glutathionyl-Ethacrynic-Acid [extracellular] + Bicarbonate [extracellular]
   Genes: Slco1a5

2196. Resistance-Nodulation-Cell Division (RND) TCDB:2.A.60.1.14
   Tauroursodeoxycholate [extracellular] + Glutathionyl-Leuc4 [cytoplasm] + Bicarbonate [cytoplasm] + 538.565 prot_Q99K89 [cytoplasm] => Tauroursodeoxycholate [cytoplasm] + Glutathionyl-Leuc4 [extracellular] + Bicarbonate [extracellular]
   Genes: Slco1a5

2197. Resistance-Nodulation-Cell Division (RND) TCDB:2.A.60.1.14
   Tauroursodeoxycholate [extracellular] + 1-(S-Glutathionyl)-2,4-Dinitrobenzene [cytoplasm] + Bicarbonate [cytoplasm] + 0.567566 prot_Q99K89 [cytoplasm] => Tauroursodeoxycholate [cytoplasm] + 1-(S-Glutathionyl)-2,4-Dinitrobenzene [extracellular] + Bicarbonate [extracellular]
   Genes: Slco1a5

2198. Resistance-Nodulation-Cell Division (RND) TCDB:2.A.60.1.14
   Tauroursodeoxycholate [extracellular] + S-Glutathionyl-Ethacrynic-Acid [cytoplasm] + Bicarbonate [cytoplasm] + 538.565 prot_Q99K89 [cytoplasm] => Tauroursodeoxycholate [cytoplasm] + S-Glutathionyl-Ethacrynic-Acid [extracellular] + Bicarbonate [extracellular]
   Genes: Slco1a5

2199. Resistance-Nodulation-Cell Division (RND) TCDB:2.A.60.1.14
   Glycoursodeoxycholate [extracellular] + Glutathionyl-Leuc4 [cytoplasm] + Bicarbonate [cytoplasm] + 462.269 prot_Q99K89 [cytoplasm] => Glycoursodeoxycholate [cytoplasm] + Glutathionyl-Leuc4 [extracellular] + Bicarbonate [extracellular]
   Genes: Slco1a5

2200. Resistance-Nodulation-Cell Division (RND) TCDB:2.A.60.1.14
   Glycoursodeoxycholate [extracellular] + 1-(S-Glutathionyl)-2,4-Dinitrobenzene [cytoplasm] + Bicarbonate [cytoplasm] + 0.567566 prot_Q99K89 [cytoplasm] => Glycoursodeoxycholate [cytoplasm] + 1-(S-Glutathionyl)-2,4-Dinitrobenzene [extracellular] + Bicarbonate [extracellular]
   Genes: Slco1a5

2201. Resistance-Nodulation-Cell Division (RND) TCDB:2.A.60.1.14
   Glycoursodeoxycholate [extracellular] + S-Glutathionyl-Ethacrynic-Acid [cytoplasm] + Bicarbonate [cytoplasm] + 462.269 prot_Q99K89 [cytoplasm] => Glycoursodeoxycholate [cytoplasm] + S-Glutathionyl-Ethacrynic-Acid [extracellular] + Bicarbonate [extracellular]
   Genes: Slco1a5

2202. Resistance-Nodulation-Cell Division (RND) TCDB:2.A.60.1.14
   Sulfoglycolithocholate [extracellular] + Glutathionyl-Leuc4 [cytoplasm] + Bicarbonate [cytoplasm] + 342.421 prot_Q99K89 [cytoplasm] => Sulfoglycolithocholate [cytoplasm] + Glutathionyl-Leuc4 [extracellular] + Bicarbonate [extracellular]
   Genes: Slco1a5

2203. Resistance-Nodulation-Cell Division (RND) TCDB:2.A.60.1.14
   Sulfoglycolithocholate [extracellular] + 1-(S-Glutathionyl)-2,4-Dinitrobenzene [cytoplasm] + Bicarbonate [cytoplasm] + 0.567566 prot_Q99K89 [cytoplasm] => Sulfoglycolithocholate [cytoplasm] + 1-(S-Glutathionyl)-2,4-Dinitrobenzene [extracellular] + Bicarbonate [extracellular]
   Genes: Slco1a5

2204. Resistance-Nodulation-Cell Division (RND) TCDB:2.A.60.1.14
   Sulfoglycolithocholate [extracellular] + S-Glutathionyl-Ethacrynic-Acid [cytoplasm] + Bicarbonate [cytoplasm] + 342.421 prot_Q99K89 [cytoplasm] => Sulfoglycolithocholate [cytoplasm] + S-Glutathionyl-Ethacrynic-Acid [extracellular] + Bicarbonate [extracellular]
   Genes: Slco1a5

2205. Resistance-Nodulation-Cell Division (RND) TCDB:2.A.60.1.14
   Sulfotaurolithocholate [extracellular] + Glutathionyl-Leuc4 [cytoplasm] + Bicarbonate [cytoplasm] + 2521.46 prot_Q99K89 [cytoplasm] => Sulfotaurolithocholate [cytoplasm] + Glutathionyl-Leuc4 [extracellular] + Bicarbonate [extracellular]
   Genes: Slco1a5

2206. Resistance-Nodulation-Cell Division (RND) TCDB:2.A.60.1.14
   Sulfotaurolithocholate [extracellular] + 1-(S-Glutathionyl)-2,4-Dinitrobenzene [cytoplasm] + Bicarbonate [cytoplasm] + 0.567566 prot_Q99K89 [cytoplasm] => Sulfotaurolithocholate [cytoplasm] + 1-(S-Glutathionyl)-2,4-Dinitrobenzene [extracellular] + Bicarbonate [extracellular]
   Genes: Slco1a5

2207. Resistance-Nodulation-Cell Division (RND) TCDB:2.A.60.1.14
   Sulfotaurolithocholate [extracellular] + S-Glutathionyl-Ethacrynic-Acid [cytoplasm] + Bicarbonate [cytoplasm] + 2521.46 prot_Q99K89 [cytoplasm] => Sulfotaurolithocholate [cytoplasm] + S-Glutathionyl-Ethacrynic-Acid [extracellular] + Bicarbonate [extracellular]
   Genes: Slco1a5

2208. Resistance-Nodulation-Cell Division (RND) TCDB:2.A.60.1.14
   Glutathionyl-Leuc4 [cytoplasm] + Bilirubin [extracellular] + Bicarbonate [cytoplasm] + 2.36555 prot_Q99K89 [cytoplasm] => Glutathionyl-Leuc4 [extracellular] + Bilirubin [cytoplasm] + Bicarbonate [extracellular]
   Genes: Slco1a5

2209. Resistance-Nodulation-Cell Division (RND) TCDB:2.A.60.1.14
   1-(S-Glutathionyl)-2,4-Dinitrobenzene [cytoplasm] + Bilirubin [extracellular] + Bicarbonate [cytoplasm] + 0.567566 prot_Q99K89 [cytoplasm] => 1-(S-Glutathionyl)-2,4-Dinitrobenzene [extracellular] + Bilirubin [cytoplasm] + Bicarbonate [extracellular]
   Genes: Slco1a5

2210. Resistance-Nodulation-Cell Division (RND) TCDB:2.A.60.1.14
   S-Glutathionyl-Ethacrynic-Acid [cytoplasm] + Bilirubin [extracellular] + Bicarbonate [cytoplasm] + 2.36555 prot_Q99K89 [cytoplasm] => S-Glutathionyl-Ethacrynic-Acid [extracellular] + Bilirubin [cytoplasm] + Bicarbonate [extracellular]
   Genes: Slco1a5

2211. Resistance-Nodulation-Cell Division (RND) TCDB:2.A.60.1.14
   Glutathionyl-Leuc4 [cytoplasm] + Bicarbonate [cytoplasm] + 1155.67 prot_Q99K89 [cytoplasm] + L-Thyroxine [extracellular] => Glutathionyl-Leuc4 [extracellular] + Bicarbonate [extracellular] + L-Thyroxine [cytoplasm]
   Genes: Slco1a5

2212. T4 transport via facilitated diffusion (reversible)
   35.6046 prot_O70324 [cytoplasm] + L-Thyroxine [cytoplasm] => L-Thyroxine [extracellular]
   Genes: Slc16a2

2213. T4 transport via facilitated diffusion
   35.6046 prot_O70324 [cytoplasm] + L-Thyroxine [extracellular] => L-Thyroxine [cytoplasm]
   Genes: Slc16a2

2214. Resistance-Nodulation-Cell Division (RND) TCDB:2.A.60.1.14
   1-(S-Glutathionyl)-2,4-Dinitrobenzene [cytoplasm] + Bicarbonate [cytoplasm] + 0.567566 prot_Q99K89 [cytoplasm] + L-Thyroxine [extracellular] => 1-(S-Glutathionyl)-2,4-Dinitrobenzene [extracellular] + Bicarbonate [extracellular] + L-Thyroxine [cytoplasm]
   Genes: Slco1a5

2215. Resistance-Nodulation-Cell Division (RND) TCDB:2.A.60.1.14
   S-Glutathionyl-Ethacrynic-Acid [cytoplasm] + Bicarbonate [cytoplasm] + 1155.67 prot_Q99K89 [cytoplasm] + L-Thyroxine [extracellular] => S-Glutathionyl-Ethacrynic-Acid [extracellular] + Bicarbonate [extracellular] + L-Thyroxine [cytoplasm]
   Genes: Slco1a5

2216. Resistance-Nodulation-Cell Division (RND) TCDB:2.A.60.1.14
   Glutathionyl-Leuc4 [cytoplasm] + Bicarbonate [cytoplasm] + 956.418 prot_Q99K89 [cytoplasm] + 3,3,5-Triiodo-L-Thyronine [extracellular] => Glutathionyl-Leuc4 [extracellular] + Bicarbonate [extracellular] + 3,3,5-Triiodo-L-Thyronine [cytoplasm]
   Genes: Slco1a5

2217. T3 transport via facilitated diffusion (reversible)
   35.7649 prot_O70324 [cytoplasm] + 3,3,5-Triiodo-L-Thyronine [cytoplasm] => 3,3,5-Triiodo-L-Thyronine [extracellular]
   Genes: Slc16a2

2218. T3 transport via facilitated diffusion
   35.7649 prot_O70324 [cytoplasm] + 3,3,5-Triiodo-L-Thyronine [extracellular] => 3,3,5-Triiodo-L-Thyronine [cytoplasm]
   Genes: Slc16a2

2219. Resistance-Nodulation-Cell Division (RND) TCDB:2.A.60.1.14
   1-(S-Glutathionyl)-2,4-Dinitrobenzene [cytoplasm] + Bicarbonate [cytoplasm] + 0.567566 prot_Q99K89 [cytoplasm] + 3,3,5-Triiodo-L-Thyronine [extracellular] => 1-(S-Glutathionyl)-2,4-Dinitrobenzene [extracellular] + Bicarbonate [extracellular] + 3,3,5-Triiodo-L-Thyronine [cytoplasm]
   Genes: Slco1a5

2220. Resistance-Nodulation-Cell Division (RND) TCDB:2.A.60.1.14
   S-Glutathionyl-Ethacrynic-Acid [cytoplasm] + Bicarbonate [cytoplasm] + 956.418 prot_Q99K89 [cytoplasm] + 3,3,5-Triiodo-L-Thyronine [extracellular] => S-Glutathionyl-Ethacrynic-Acid [extracellular] + Bicarbonate [extracellular] + 3,3,5-Triiodo-L-Thyronine [cytoplasm]
   Genes: Slco1a5

2221. Resistance-Nodulation-Cell Division (RND) TCDB:2.A.60.1.14
   Glutathionyl-Leuc4 [cytoplasm] + Bicarbonate [cytoplasm] + Prostaglandin E2 [extracellular] + 478.209 prot_Q99K89 [cytoplasm] => Glutathionyl-Leuc4 [extracellular] + Bicarbonate [extracellular] + Prostaglandin E2 [cytoplasm]
   Genes: Slco1a5

2222. Prostaglandin uniport (reversible)
   Prostaglandin E2 [cytoplasm] + 7.55223 prot_O70577 [cytoplasm] => Prostaglandin E2 [extracellular]
   Genes: Slc22a2

2223. Prostaglandin uniport
   Prostaglandin E2 [extracellular] + 7.55223 prot_O70577 [cytoplasm] => Prostaglandin E2 [cytoplasm]
   Genes: Slc22a2

2224. Prostaglandin uniport (reversible)
   Prostaglandin E2 [cytoplasm] + 26.4051 prot_A0A3B2WB35 [cytoplasm] => Prostaglandin E2 [extracellular]
   Genes: Slc22a1

2225. Prostaglandin uniport
   Prostaglandin E2 [extracellular] + 26.4051 prot_A0A3B2WB35 [cytoplasm] => Prostaglandin E2 [cytoplasm]
   Genes: Slc22a1

2226. Prostaglandine E2 transport (ATP-dependent)
   ATP [cytoplasm] + H2O [cytoplasm] + Prostaglandin E2 [cytoplasm] + 119.152 prot_E9Q236 [cytoplasm] => ADP [cytoplasm] + H+ [cytoplasm] + Orthophosphate [cytoplasm] + Prostaglandin E2 [extracellular]
   Genes: Abcc4

2227. Resistance-Nodulation-Cell Division (RND) TCDB:2.A.60.1.14
   1-(S-Glutathionyl)-2,4-Dinitrobenzene [cytoplasm] + Bicarbonate [cytoplasm] + Prostaglandin E2 [extracellular] + 0.567566 prot_Q99K89 [cytoplasm] => 1-(S-Glutathionyl)-2,4-Dinitrobenzene [extracellular] + Bicarbonate [extracellular] + Prostaglandin E2 [cytoplasm]
   Genes: Slco1a5

2228. Resistance-Nodulation-Cell Division (RND) TCDB:2.A.60.1.14
   S-Glutathionyl-Ethacrynic-Acid [cytoplasm] + Bicarbonate [cytoplasm] + Prostaglandin E2 [extracellular] + 478.209 prot_Q99K89 [cytoplasm] => S-Glutathionyl-Ethacrynic-Acid [extracellular] + Bicarbonate [extracellular] + Prostaglandin E2 [cytoplasm]
   Genes: Slco1a5

2229. Resistance-Nodulation-Cell Division (RND) TCDB:2.A.60.1.5
   S-Glutathionyl-Ethacrynic-Acid [cytoplasm] + Arachidonate [extracellular] + Bicarbonate [cytoplasm] + 0.0187648 prot_Q8BZU3 [cytoplasm] => S-Glutathionyl-Ethacrynic-Acid [extracellular] + Arachidonate [cytoplasm] + Bicarbonate [extracellular]
   Genes: Slco2b1

2230. Resistance-Nodulation-Cell Division (RND) TCDB:2.A.60.1.5
   Glutathionyl-Leuc4 [cytoplasm] + Bicarbonate [cytoplasm] + Leukotriene C4 [extracellular] + 0.0119495 prot_Q8BZU3 [cytoplasm] => Glutathionyl-Leuc4 [extracellular] + Bicarbonate [extracellular] + Leukotriene C4 [cytoplasm]
   Genes: Slco2b1

2231. Organic anion transporter 5 Utilized transport (reversible)
   Leukotriene C4 [cytoplasm] + 1.08301 prot_Q76M72 [cytoplasm] => Leukotriene C4 [extracellular]
   Genes: Slc22a27

2232. Leukotriene Transport by ABCa8
   ATP [cytoplasm] + H2O [cytoplasm] + Leukotriene C4 [extracellular] + 13.6122 prot_Q8K440 [cytoplasm] => ADP [cytoplasm] + H+ [cytoplasm] + Leukotriene C4 [cytoplasm] + Orthophosphate [cytoplasm]
   Genes: Abca8b

2233. Organic anion transporter 5 Utilized transport (reversible)
   Leukotriene C4 [cytoplasm] + 2.08634 prot_Q8VCA0 [cytoplasm] => Leukotriene C4 [extracellular]
   Genes: Slc22a19

2234. Resistance-Nodulation-Cell Division (RND) TCDB:2.A.60.1.5
   1-(S-Glutathionyl)-2,4-Dinitrobenzene [cytoplasm] + Bicarbonate [cytoplasm] + Leukotriene C4 [extracellular] + 0.0090418 prot_Q8BZU3 [cytoplasm] => 1-(S-Glutathionyl)-2,4-Dinitrobenzene [extracellular] + Bicarbonate [extracellular] + Leukotriene C4 [cytoplasm]
   Genes: Slco2b1

2235. Organic anion transporter 5 Utilized transport (reversible)
   Leukotriene C4 [cytoplasm] + 4.39068 prot_Q8VDE6 [cytoplasm] => Leukotriene C4 [extracellular]
   Genes: Slc22a26

2236. Resistance-Nodulation-Cell Division (RND) TCDB:2.A.60.1.5
   S-Glutathionyl-Ethacrynic-Acid [cytoplasm] + Bicarbonate [cytoplasm] + Leukotriene C4 [extracellular] + 0.0119495 prot_Q8BZU3 [cytoplasm] => S-Glutathionyl-Ethacrynic-Acid [extracellular] + Bicarbonate [extracellular] + Leukotriene C4 [cytoplasm]
   Genes: Slco2b1

2237. Organic anion transporter 5 Utilized transport (reversible)
   Leukotriene C4 [cytoplasm] + 0.458601 prot_A0JNU1 [cytoplasm] => Leukotriene C4 [extracellular]
   Genes: Slc22a29

2238. Organic anion transporter 5 Utilized transport
   Leukotriene C4 [extracellular] + 1.08301 prot_Q76M72 [cytoplasm] => Leukotriene C4 [cytoplasm]
   Genes: Slc22a27

2239. Organic anion transporter 5 Utilized transport (reversible)
   Leukotriene C4 [cytoplasm] + 0.871631 prot_Q810T7 [cytoplasm] => Leukotriene C4 [extracellular]
   Genes: Slc22a30

2240. Organic anion transporter 5 Utilized transport
   Leukotriene C4 [extracellular] + 2.08634 prot_Q8VCA0 [cytoplasm] => Leukotriene C4 [cytoplasm]
   Genes: Slc22a19

2241. Organic anion transporter 5 Utilized transport (reversible)
   Leukotriene C4 [cytoplasm] + 0.388473 prot_Q8BWE8 [cytoplasm] => Leukotriene C4 [extracellular]
   Genes: Slc22a28

2242. Organic anion transporter 5 Utilized transport
   Leukotriene C4 [extracellular] + 4.39068 prot_Q8VDE6 [cytoplasm] => Leukotriene C4 [cytoplasm]
   Genes: Slc22a26

2243. Organic anion transporter 5 Utilized transport
   Leukotriene C4 [extracellular] + 0.458601 prot_A0JNU1 [cytoplasm] => Leukotriene C4 [cytoplasm]
   Genes: Slc22a29

2244. Organic anion transporter 5 Utilized transport
   Leukotriene C4 [extracellular] + 0.871631 prot_Q810T7 [cytoplasm] => Leukotriene C4 [cytoplasm]
   Genes: Slc22a30

2245. Organic anion transporter 5 Utilized transport
   Leukotriene C4 [extracellular] + 0.388473 prot_Q8BWE8 [cytoplasm] => Leukotriene C4 [cytoplasm]
   Genes: Slc22a28

2246. Resistance-Nodulation-Cell Division (RND) TCDB:2.A.60.1.5
   Glutathionyl-Leuc4 [cytoplasm] + Bicarbonate [cytoplasm] + Leukotriene D4 [extracellular] + 0.0101633 prot_Q8BZU3 [cytoplasm] => Glutathionyl-Leuc4 [extracellular] + Bicarbonate [extracellular] + Leukotriene D4 [cytoplasm]
   Genes: Slco2b1

2247. Leukotriene D4 transport (reversible)
   Leukotriene D4 [cytoplasm] => Leukotriene D4 [extracellular]

2248. Leukotriene D4 transport
   Leukotriene D4 [extracellular] => Leukotriene D4 [cytoplasm]

2249. Resistance-Nodulation-Cell Division (RND) TCDB:2.A.60.1.5
   1-(S-Glutathionyl)-2,4-Dinitrobenzene [cytoplasm] + Bicarbonate [cytoplasm] + Leukotriene D4 [extracellular] + 0.0090418 prot_Q8BZU3 [cytoplasm] => 1-(S-Glutathionyl)-2,4-Dinitrobenzene [extracellular] + Bicarbonate [extracellular] + Leukotriene D4 [cytoplasm]
   Genes: Slco2b1

2250. Resistance-Nodulation-Cell Division (RND) TCDB:2.A.60.1.5
   S-Glutathionyl-Ethacrynic-Acid [cytoplasm] + Bicarbonate [cytoplasm] + Leukotriene D4 [extracellular] + 0.0101633 prot_Q8BZU3 [cytoplasm] => S-Glutathionyl-Ethacrynic-Acid [extracellular] + Bicarbonate [extracellular] + Leukotriene D4 [cytoplasm]
   Genes: Slco2b1

2251. Leukotriene A4 transmembrane (homo sapiens) transport (reversible)
   Leukotriene A4 [cytoplasm] + 0.796366 prot_Q76M72 [cytoplasm] => Leukotriene A4 [extracellular]
   Genes: Slc22a27

2252. Leukotriene A4 transmembrane (homo sapiens) transport
   Leukotriene A4 [extracellular] + 0.796366 prot_Q76M72 [cytoplasm] => Leukotriene A4 [cytoplasm]
   Genes: Slc22a27

2253. Leukotriene A4 transmembrane (homo sapiens) transport (reversible)
   Leukotriene A4 [cytoplasm] + 1.81509 prot_Q8VCA0 [cytoplasm] => Leukotriene A4 [extracellular]
   Genes: Slc22a19

2254. Leukotriene A4 transmembrane (homo sapiens) transport
   Leukotriene A4 [extracellular] + 1.81509 prot_Q8VCA0 [cytoplasm] => Leukotriene A4 [cytoplasm]
   Genes: Slc22a19

2255. Leukotriene A4 transmembrane (homo sapiens) transport (reversible)
   Leukotriene A4 [cytoplasm] + 5.90572 prot_Q8VDE6 [cytoplasm] => Leukotriene A4 [extracellular]
   Genes: Slc22a26

2256. Leukotriene A4 transmembrane (homo sapiens) transport
   Leukotriene A4 [extracellular] + 5.90572 prot_Q8VDE6 [cytoplasm] => Leukotriene A4 [cytoplasm]
   Genes: Slc22a26

2257. Leukotriene A4 transmembrane (homo sapiens) transport (reversible)
   Leukotriene A4 [cytoplasm] + 0.327462 prot_A0JNU1 [cytoplasm] => Leukotriene A4 [extracellular]
   Genes: Slc22a29

2258. Leukotriene A4 transmembrane (homo sapiens) transport
   Leukotriene A4 [extracellular] + 0.327462 prot_A0JNU1 [cytoplasm] => Leukotriene A4 [cytoplasm]
   Genes: Slc22a29

2259. Leukotriene A4 transmembrane (homo sapiens) transport (reversible)
   Leukotriene A4 [cytoplasm] + 0.640935 prot_Q810T7 [cytoplasm] => Leukotriene A4 [extracellular]
   Genes: Slc22a30

2260. Leukotriene A4 transmembrane (homo sapiens) transport
   Leukotriene A4 [extracellular] + 0.640935 prot_Q810T7 [cytoplasm] => Leukotriene A4 [cytoplasm]
   Genes: Slc22a30

2261. Leukotriene A4 transmembrane (homo sapiens) transport (reversible)
   Leukotriene A4 [cytoplasm] + 0.279184 prot_Q8BWE8 [cytoplasm] => Leukotriene A4 [extracellular]
   Genes: Slc22a28

2262. Leukotriene A4 transmembrane (homo sapiens) transport
   Leukotriene A4 [extracellular] + 0.279184 prot_Q8BWE8 [cytoplasm] => Leukotriene A4 [cytoplasm]
   Genes: Slc22a28

2263. Resistance-Nodulation-Cell Division (RND) TCDB:2.A.60.1.5
   Glutathionyl-Leuc4 [cytoplasm] + Bicarbonate [cytoplasm] + Leukotriene A4 [extracellular] + 0.00758937 prot_Q8BZU3 [cytoplasm] => Glutathionyl-Leuc4 [extracellular] + Bicarbonate [extracellular] + Leukotriene A4 [cytoplasm]
   Genes: Slco2b1

2264. Resistance-Nodulation-Cell Division (RND) TCDB:2.A.60.1.5
   1-(S-Glutathionyl)-2,4-Dinitrobenzene [cytoplasm] + Bicarbonate [cytoplasm] + Leukotriene A4 [extracellular] + 0.00758937 prot_Q8BZU3 [cytoplasm] => 1-(S-Glutathionyl)-2,4-Dinitrobenzene [extracellular] + Bicarbonate [extracellular] + Leukotriene A4 [cytoplasm]
   Genes: Slco2b1

2265. Resistance-Nodulation-Cell Division (RND) TCDB:2.A.60.1.5
   S-Glutathionyl-Ethacrynic-Acid [cytoplasm] + Bicarbonate [cytoplasm] + Leukotriene A4 [extracellular] + 0.00758937 prot_Q8BZU3 [cytoplasm] => S-Glutathionyl-Ethacrynic-Acid [extracellular] + Bicarbonate [extracellular] + Leukotriene A4 [cytoplasm]
   Genes: Slco2b1